A KEGG organism pathway
Organism: Anneissia japonica (feather star) (Eukaryotes > Animals > other Deuterostomes > Echinoderms) (part 9 of 9)
Projected from a reference pathway through KEGG orthologs, so not all of it need apply to this organism.

## Further reactions
Linoleate <=> Phosphatidylcholine. Phosphatidylcholine + H2O <=> 1-Acyl-sn-glycero-3-phosphocholine + Linoleate (R07064, EC 3.1.1.4). Catalysed by secretory phospholipase A2: 117120535; calcium-independent phospholipase A2: 117122335.
Glutaminyl-tRNA <=> L-Glutamine. ATP + L-Glutamine + tRNA(Gln) <=> AMP + Diphosphate + Glutaminyl-tRNA (R03652, EC 6.1.1.18). Catalysed by glutaminyl-tRNA synthetase: 117122079.
2-Dehydro-3-deoxy-L-fuconate <=> L-Fuconate. L-Fuconate <=> 2-Dehydro-3-deoxy-L-fuconate + H2O (R03688, EC 4.2.1.68). Catalysed by L-fuconate dehydratase: 117123848.
Aminoacetone <=> Methylglyoxal. Aminoacetone + H2O + Oxygen <=> Methylglyoxal + Ammonia + Hydrogen peroxide (R02529, EC 1.4.3.4). Catalysed by monoamine oxidase: 117100214, 117103247, 117114116, 117116816, 117116835, 117119755, 117119766.
Linoleoyl-CoA <=> gamma-Linolenoyl-CoA. Linoleoyl-CoA + 2 Ferrocytochrome b5 + Oxygen + 2 H+ <=> gamma-Linolenoyl-CoA + 2 Ferricytochrome b5 + 2 H2O (R03814, EC 1.14.19.3). Catalysed by acyl-CoA 6-desaturase (Delta-6 desaturase): 117113999.
Tryparedoxin <=> Tryparedoxin disulfide. 2'-Deoxyribonucleoside diphosphate + Tryparedoxin disulfide + H2O <=> Ribonucleoside diphosphate + Tryparedoxin (R08363, EC 1.17.4.1). Catalysed by ribonucleoside-diphosphate reductase subunit M1: 117123953; ribonucleoside-diphosphate reductase subunit M2: 117100363, 117111275, 117117238.
Protein lysine <=> Protein N6-methyl-L-lysine. Protein lysine + S-Adenosyl-L-methionine <=> Protein N6-methyl-L-lysine + S-Adenosyl-L-homocysteine (R03875, EC 2.1.1.355, 2.1.1.356, 2.1.1.357, 2.1.1.361, 2.1.1.367, 2.1.1.60). Catalysed by [histone H3]-lysine9 N-methyltransferase (ecotropic virus integration site 1 protein): 117114141; [histone H3]-lysine9 N-trimethyltransferase SUV39H: 117125067; [histone H4]-lysine20 N-methyltransferase SETD8: 117108879; [histone H3]-lysine27 N-trimethyltransferase EZH2: 117112530; [histone H3]-lysine36 N-dimethyltransferase SETMAR: 117111721; calmodulin-lysine N-methyltransferase: 117116049.
Protein N6-methyl-L-lysine <=> Protein N6,N6-dimethyl-L-lysine. S-Adenosyl-L-methionine + Protein N6-methyl-L-lysine <=> S-Adenosyl-L-homocysteine + Protein N6,N6-dimethyl-L-lysine (R04866, EC 2.1.1.355, 2.1.1.356, 2.1.1.357, 2.1.1.60). Catalysed by [histone H3]-lysine9 N-trimethyltransferase SUV39H: 117125067; [histone H3]-lysine27 N-trimethyltransferase EZH2: 117112530; [histone H3]-lysine36 N-dimethyltransferase SETMAR: 117111721; calmodulin-lysine N-methyltransferase: 117116049.
Protein N6,N6-dimethyl-L-lysine <=> Protein N6,N6,N6-trimethyl-L-lysine. S-Adenosyl-L-methionine + Protein N6,N6-dimethyl-L-lysine <=> S-Adenosyl-L-homocysteine + Protein N6,N6,N6-trimethyl-L-lysine (R04867, EC 2.1.1.355, 2.1.1.356, 2.1.1.60). Catalysed by [histone H3]-lysine9 N-trimethyltransferase SUV39H: 117125067; [histone H3]-lysine27 N-trimethyltransferase EZH2: 117112530; calmodulin-lysine N-methyltransferase: 117116049.
Glutaminyl-tRNA <=> L-Glutamyl-tRNA(Gln). Glutaminyl-tRNA + L-Glutamate + Orthophosphate + ADP <=> L-Glutamyl-tRNA(Gln) + L-Glutamine + ATP + H2O (R03905, EC 6.3.5.7). Catalysed by aspartyl-tRNA(Asn)/glutamyl-tRNA(Gln) amidotransferase subunit A: 117101983; aspartyl-tRNA(Asn)/glutamyl-tRNA(Gln) amidotransferase subunit B: 117118050; aspartyl-tRNA(Asn)/glutamyl-tRNA(Gln) amidotransferase subunit C: 117118749.
3-Hydroxyisovaleryl-CoA <=> 3-Methylcrotonyl-CoA. 3-Hydroxyisovaleryl-CoA <=> 3-Methylcrotonyl-CoA + H2O (R04137, EC 4.2.1.17). Catalysed by enoyl-CoA hydratase: 117104775; enoyl-CoA hydratase / 3-hydroxyacyl-CoA dehydrogenase / 3,2-trans-enoyl-CoA isomerase: 117109929; enoyl-CoA hydratase / long-chain 3-hydroxyacyl-CoA dehydrogenase: 117104139.
Globoside <=> alpha-D-Galactosyl-(1->4)-beta-D-galactosyl-(1->4)-beta-D-glucosyl-(1<->1)-ceramide. alpha-D-Galactosyl-(1->4)-beta-D-galactosyl-(1->4)-beta-D-glucosyl-(1<->1)-ceramide + N-Acetyl-D-galactosamine <=> Globoside + H2O (R04184, EC 3.2.1.52). Catalysed by hexosaminidase: 117110741, 117123372, 117123374.
(2S,3S)-3-Hydroxy-2-methylbutanoyl-CoA <=> 2-Methylacetoacetyl-CoA. (2S,3S)-3-Hydroxy-2-methylbutanoyl-CoA + NAD+ <=> 2-Methylacetoacetyl-CoA + NADH + H+ (R04203, EC 1.1.1.178, 1.1.1.35). Catalysed by 3-hydroxyacyl-CoA dehydrogenase: 117109926; enoyl-CoA hydratase / 3-hydroxyacyl-CoA dehydrogenase / 3,2-trans-enoyl-CoA isomerase: 117109929; 3-hydroxyacyl-CoA dehydrogenase / 3-hydroxy-2-methylbutyryl-CoA dehydrogenase: 117115542.
(2S,3S)-3-Hydroxy-2-methylbutanoyl-CoA <=> 2-Methylbut-2-enoyl-CoA. (2S,3S)-3-Hydroxy-2-methylbutanoyl-CoA <=> 2-Methylbut-2-enoyl-CoA + H2O (R04204, EC 4.2.1.17). Catalysed by enoyl-CoA hydratase: 117104775; enoyl-CoA hydratase / 3-hydroxyacyl-CoA dehydrogenase / 3,2-trans-enoyl-CoA isomerase: 117109929; enoyl-CoA hydratase / long-chain 3-hydroxyacyl-CoA dehydrogenase: 117104139.
2-Methylbut-2-enoyl-CoA <=> (S)-2-Methylbutanoyl-CoA. (S)-2-Methylbutanoyl-CoA + Acceptor <=> 2-Methylbut-2-enoyl-CoA + Reduced acceptor (R03172, EC 1.3.8.1, 1.3.8.5, 1.3.8.7). Catalysed by butyryl-CoA dehydrogenase: 117118437; acyl-CoA dehydrogenase: 117115223, 117115226; short-chain 2-methylacyl-CoA dehydrogenase: 117110979.
2-Aminoethylphosphonate <=> CMP-2-aminoethylphosphonate. CTP + 2-Aminoethylphosphonate <=> Diphosphate + CMP-2-aminoethylphosphonate (R04247, EC 2.7.7.14). Catalysed by ethanolamine-phosphate cytidylyltransferase: 117103726.
CMP-2-aminoethylphosphonate <=> Diacylglyceryl-2-aminoethylphosphonate. CMP-2-aminoethylphosphonate + 1,2-Diacyl-sn-glycerol <=> CMP + Diacylglyceryl-2-aminoethylphosphonate (R04920, EC 2.7.8.1). Catalysed by ethanolaminephosphotransferase: 117122711; choline/ethanolamine phosphotransferase: 117107635.
trans-3-Hydroxy-L-proline <=> 1-Pyrroline-2-carboxylate. trans-3-Hydroxy-L-proline <=> 1-Pyrroline-2-carboxylate + H2O (R04374, EC 4.2.1.77). Catalysed by trans-L-3-hydroxyproline dehydratase: 117107388.
O-1-Alk-1-enyl-2-acyl-sn-glycero-3-phosphoethanolamine <=> 1-Alkyl-2-acylglycerophosphoethanolamine. 1-Alkyl-2-acylglycerophosphoethanolamine + 2 Ferrocytochrome b5 + Oxygen + 2 H+ <=> O-1-Alk-1-enyl-2-acyl-sn-glycero-3-phosphoethanolamine + 2 Ferricytochrome b5 + 2 H2O (R04571, EC 1.14.19.77). Catalysed by plasmanylethanolamine desaturase: 117122298.
O-1-Alk-1-enyl-2-acyl-sn-glycero-3-phosphoethanolamine <=> 1-Alkenyl-2-acylglycerol. O-1-Alk-1-enyl-2-acyl-sn-glycero-3-phosphoethanolamine + CMP <=> 1-Alkenyl-2-acylglycerol + CDP-ethanolamine (R07384, EC 2.7.8.1). Catalysed by ethanolaminephosphotransferase: 117122711; choline/ethanolamine phosphotransferase: 117107635.
O-1-Alk-1-enyl-2-acyl-sn-glycero-3-phosphoethanolamine <=> 2-Acyl-1-(1-alkenyl)-sn-glycero-3-phosphate. O-1-Alk-1-enyl-2-acyl-sn-glycero-3-phosphoethanolamine + H2O <=> 2-Acyl-1-(1-alkenyl)-sn-glycero-3-phosphate + Ethanolamine (R07385, EC 3.1.4.4). Catalysed by phospholipase D1/2: 117109584; phospholipase D3/4: 117111921.
Phosphatidylinositol-3,4,5-trisphosphate <=> 1-Phosphatidyl-D-myo-inositol 4,5-bisphosphate. Phosphatidylinositol-3,4,5-trisphosphate + H2O <=> 1-Phosphatidyl-D-myo-inositol 4,5-bisphosphate + Orthophosphate (R04513, EC 3.1.3.67). Catalysed by phosphatidylinositol-3,4,5-trisphosphate 3-phosphatase and dual-specificity protein phosphatase PTEN: 117118472, 117118510.
Phosphatidylinositol-3,4,5-trisphosphate <=> 1-Phosphatidyl-D-myo-inositol 4,5-bisphosphate. ATP + 1-Phosphatidyl-D-myo-inositol 4,5-bisphosphate <=> ADP + Phosphatidylinositol-3,4,5-trisphosphate (R04545, EC 2.7.1.153). Catalysed by phosphatidylinositol-4,5-bisphosphate 3-kinase catalytic subunit alpha/beta/delta: 117099998, 117107156.
D-Galactosyl-N-acetyl-D-galactosaminyl-(N-acetylneuraminyl)-D-galactosyl-D-glucosylceramide <=> N-Acetyl-D-galactosaminyl-(N-acetylneuraminyl)-D-galactosyl-D-glucosylceramide. D-Galactosyl-N-acetyl-D-galactosaminyl-(N-acetylneuraminyl)-D-galactosyl-D-glucosylceramide + H2O <=> N-Acetyl-D-galactosaminyl-(N-acetylneuraminyl)-D-galactosyl-D-glucosylceramide + D-Galactose (R04633, EC 3.2.1.23). Catalysed by beta-galactosidase: 117109119, 117109125.
N-Acetyl-D-galactosaminyl-(N-acetylneuraminyl)-D-galactosyl-D-glucosylceramide <=> GM3. N-Acetyl-D-galactosaminyl-(N-acetylneuraminyl)-D-galactosyl-D-glucosylceramide + H2O <=> GM3 + N-Acetyl-D-galactosamine (R04586, EC 3.2.1.52). Catalysed by hexosaminidase: 117110741, 117123372, 117123374.
GM3 <=> Lactosylceramide. Lactosylceramide + N-Acetylneuraminate <=> GM3 + H2O (R03491, EC 3.2.1.18). Catalysed by sialidase-1: 117111301, 117117902, 117119089, 117119090, 117119101.
5-Hydroxyindoleacetaldehyde <=> 5-Hydroxyindoleacetate. 5-Hydroxyindoleacetaldehyde + NAD+ + H2O <=> 5-Hydroxyindoleacetate + H+ + NADH (R04903, EC 1.2.1.3). Catalysed by aldehyde dehydrogenase (NAD+): 117104482, 117104499, 117104995, 117105234, 117114865; aldehyde dehydrogenase family 9 member A1: 117106271; aldehyde dehydrogenase family 7 member A1: 117115302.
5-Hydroxykynurenamine <=> 4,6-Dihydroxyquinoline. 5-Hydroxykynurenamine + H2O + Oxygen <=> 4,6-Dihydroxyquinoline + Ammonia + Hydrogen peroxide + H2O (R04908, EC 1.4.3.4). Catalysed by monoamine oxidase: 117100214, 117103247, 117114116, 117116816, 117116835, 117119755, 117119766.
5-Hydroxykynurenamine <=> 5-Hydroxykynurenine. 5-Hydroxykynurenamine + CO2 <=> 5-Hydroxykynurenine (R04909, EC 4.1.1.28). Catalysed by aromatic-L-amino-acid/L-tryptophan decarboxylase: 117100623, 117112026, 117116137.
Se-Methyl-L-selenocysteine <=> Methaneselenol. Se-Methyl-L-selenocysteine + H2O <=> Pyruvate + Ammonia + Methaneselenol (R09366, EC 4.4.1.1, 4.4.1.13). Catalysed by kynurenine---oxoglutarate transaminase / cysteine-S-conjugate beta-lyase / glutamine---phenylpyruvate transaminase: 117118655; cystathionine gamma-lyase: 117100182.
L-Selenocystathionine <=> Selenohomocysteine. L-Selenocystathionine + H2O <=> Selenohomocysteine + Ammonia + Pyruvate (R04941, EC 4.4.1.13). Catalysed by kynurenine---oxoglutarate transaminase / cysteine-S-conjugate beta-lyase / glutamine---phenylpyruvate transaminase: 117118655.
L-Selenomethionine <=> Methaneselenol. L-Selenomethionine + H2O <=> Methaneselenol + Ammonia + 2-Oxobutanoate (R04770, EC 4.4.1.1). Catalysed by cystathionine gamma-lyase: 117100182.
L-Selenomethionine <=> Selenomethionyl-tRNA(Met). ATP + L-Selenomethionine + tRNA(Met) <=> AMP + Diphosphate + Selenomethionyl-tRNA(Met) (R04773, EC 6.1.1.10). Catalysed by methionyl-tRNA synthetase: 117115727, 117119999.
D-Urobilinogen <=> Bilirubin beta-diglucuronide. Bilirubin beta-diglucuronide + 2 H2O + 3 Reduced acceptor <=> D-Urobilinogen + 2 D-Glucuronate + 3 Acceptor (R04979, EC 3.2.1.31). Catalysed by beta-glucuronidase: 117104328, 117104345.
GA1 <=> GA2. GA1 + H2O <=> GA2 + D-Galactose (R05112, EC 3.2.1.23). Catalysed by beta-galactosidase: 117109119, 117109125.
GA2 <=> Lactosylceramide. GA2 + H2O <=> Lactosylceramide + N-Acetyl-D-galactosamine (R03492, EC 3.2.1.52). Catalysed by hexosaminidase: 117110741, 117123372, 117123374.
trans-3-Chloroacrylic acid <=> trans-3-Chloroallyl aldehyde. trans-3-Chloroallyl aldehyde + H2O <=> trans-3-Chloroacrylic acid + 2 H+ (R05237, EC 1.2.1.3). Catalysed by aldehyde dehydrogenase (NAD+): 117104482, 117104499, 117104995, 117105234, 117114865.
trans-3-Chloroallyl aldehyde <=> trans-3-Chloro-2-propene-1-ol. trans-3-Chloro-2-propene-1-ol + NAD+ <=> trans-3-Chloroallyl aldehyde + NADH + H+ (R05233, EC 1.1.1.1). Catalysed by S-(hydroxymethyl)glutathione dehydrogenase / alcohol dehydrogenase: 117109933.
cis-3-Chloroacrylic acid <=> cis-3-Chloroallyl aldehyde. cis-3-Chloroallyl aldehyde + H2O <=> cis-3-Chloroacrylic acid + 2 H+ (R05238, EC 1.2.1.3). Catalysed by aldehyde dehydrogenase (NAD+): 117104482, 117104499, 117104995, 117105234, 117114865.
cis-3-Chloroallyl aldehyde <=> cis-3-Chloro-2-propene-1-ol. cis-3-Chloro-2-propene-1-ol + NAD+ <=> cis-3-Chloroallyl aldehyde + NADH + H+ (R05234, EC 1.1.1.1). Catalysed by S-(hydroxymethyl)glutathione dehydrogenase / alcohol dehydrogenase: 117109933.
Chloroacetic acid <=> Chloroacetaldehyde. Chloroacetaldehyde + NAD+ + H2O <=> Chloroacetic acid + NADH + H+ (R05286, EC 1.2.1.3). Catalysed by aldehyde dehydrogenase (NAD+): 117104482, 117104499, 117104995, 117105234, 117114865.
Forssman antigen <=> Globoside. H2O + Forssman antigen <=> N-Acetyl-D-galactosamine + Globoside (R05966, EC 3.2.1.49). Catalysed by alpha-N-acetylgalactosaminidase: 117108823, 117108824.
20-HETE <=> Arachidonate. Arachidonate + [Reduced NADPH---hemoprotein reductase] + Oxygen <=> 20-HETE + [Oxidized NADPH---hemoprotein reductase] + H2O (R07041, EC 1.14.14.80). Catalysed by long-chain fatty acid omega-monooxygenase: 117111688, 117111833, 117111834.
11H-14,15-EETA <=> 15(S)-HPETE. 15(S)-HPETE <=> 11H-14,15-EETA (R07043, EC 1.14.14.1). Catalysed by cytochrome P450 family 2 subfamily J: 117111890, 117111891.
15(S)-HPETE <=> (15S)-15-Hydroxy-5,8,11-cis-13-trans-eicosatetraenoate. 2 Glutathione + 15(S)-HPETE <=> Glutathione disulfide + (15S)-15-Hydroxy-5,8,11-cis-13-trans-eicosatetraenoate + H2O (R07035, EC 1.11.1.12). Catalysed by phospholipid-hydroperoxide glutathione peroxidase: 117112402.
15(S)-HPETE <=> 15H-11,12-EETA (R07042, EC 1.14.14.1). Catalysed by cytochrome P450 family 2 subfamily J: 117111890, 117111891.
15H-11,12-EETA <=> 11,12,15-THETA. 15H-11,12-EETA + H2O <=> 11,12,15-THETA (R07044, EC 1.14.14.1). Catalysed by cytochrome P450 family 2 subfamily J: 117111890, 117111891.
11H-14,15-EETA <=> 11,14,15-THETA. 11H-14,15-EETA + H2O <=> 11,14,15-THETA (R07045, EC 1.14.14.1). Catalysed by cytochrome P450 family 2 subfamily J: 117111890, 117111891.
19(S)-HETE <=> Arachidonate. Arachidonate + [Reduced NADPH---hemoprotein reductase] + Oxygen <=> 19(S)-HETE + [Oxidized NADPH---hemoprotein reductase] + H2O (R07046, EC 1.14.14.1, 1.14.14.80). Catalysed by cytochrome P450 family 2 subfamily J: 117111890, 117111891; long-chain fatty acid omega-monooxygenase: 117111688, 117111833, 117111834.
9(10)-EpOME <=> Linoleate. Linoleate + Oxygen + NADPH + H+ <=> 9(10)-EpOME + NADP+ + H2O (R07055, EC 1.14.14.1). Catalysed by cytochrome P450 family 2 subfamily J: 117111890, 117111891; cytochrome P450 family 3 subfamily A: 117114624.
12(13)-EpOME <=> Linoleate. Linoleate + Oxygen + NADPH + H+ <=> 12(13)-EpOME + NADP+ + H2O (R07056, EC 1.14.14.1). Catalysed by cytochrome P450 family 2 subfamily J: 117111890, 117111891; cytochrome P450 family 3 subfamily A: 117114624.
1-(1-Alkenyl)-sn-glycero-3-phosphoethanolamine <=> O-1-Alk-1-enyl-2-acyl-sn-glycero-3-phosphoethanolamine. O-1-Alk-1-enyl-2-acyl-sn-glycero-3-phosphoethanolamine + H2O <=> 1-(1-Alkenyl)-sn-glycero-3-phosphoethanolamine + Carboxylate (R07379, EC 3.1.1.4). Catalysed by secretory phospholipase A2: 117120535; calcium-independent phospholipase A2: 117122335.
1-(1-Alkenyl)-sn-glycero-3-phosphoethanolamine <=> 1-(1-Alkenyl)-sn-glycero-3-phosphate. 1-(1-Alkenyl)-sn-glycero-3-phosphoethanolamine + H2O <=> 1-(1-Alkenyl)-sn-glycero-3-phosphate + Ethanolamine (R07388, EC 3.1.4.39). Catalysed by lysophospholipase D: 117105241.
9-cis-Retinal <=> 9-cis-Retinoic acid. 9-cis-Retinal + NAD+ + H2O <=> 9-cis-Retinoic acid + NADH + H+ (R08385, EC 1.2.1.36). Catalysed by retinal dehydrogenase: 117101207.
9-cis-Retinol <=> 9-cis-Retinal. 9-cis-Retinol + NADP+ <=> 9-cis-Retinal + NADPH + H+ (R08383, EC 1.1.1.-). Catalysed by dehydrogenase/reductase SDR family member 4: 117116643; retinol dehydrogenase 12: 117101496, 117119296, 117120637, 117123929, 117123936, 117124639.
N-Acetyl-D-galactosamine <=> N-Acetyl-alpha-D-galactosamine 1-phosphate. N-Acetyl-D-galactosamine + ATP <=> N-Acetyl-alpha-D-galactosamine 1-phosphate + ADP (R08967, EC 2.7.1.157). Catalysed by N-acetylgalactosamine kinase: 117123369.
Links Long-chain acyl-CoA and CoA. Long-chain acyl-CoA + H2O <=> Long-chain fatty acid + CoA (R09450, EC 3.1.2.2). Catalysed by acyl-coenzyme A thioesterase 7: 117121393.
Prostaglandin F2alpha <=> Prostaglandin H2. Thioredoxin + Prostaglandin H2 <=> Thioredoxin disulfide + Prostaglandin F2alpha (R09506, EC 1.11.1.20). Catalysed by prostamide/prostaglandin F2alpha synthase: 117113253.
Phosphatidylinositol-3,4,5-trisphosphate <=> 1-Phosphatidyl-1D-myo-inositol 3,4-bisphosphate. Phosphatidylinositol-3,4,5-trisphosphate + H2O <=> 1-Phosphatidyl-1D-myo-inositol 3,4-bisphosphate + Orthophosphate (R09827, EC 3.1.3.36). Catalysed by inositol polyphosphate 5-phosphatase INPP5B/F: 117108181.
Leukotriene C4 <=> Leukotriene D4. Leukotriene C4 + H2O <=> Leukotriene D4 + L-Glutamate (R09875, EC 3.4.19.14). Catalysed by gamma-glutamyltranspeptidase / glutathione hydrolase / leukotriene-C4 hydrolase: 117118388, 117118414, 117125512.
2,3-Epoxymenaquinone <=> Menaquinol. 2,3-Epoxymenaquinone + Gla protein + H2O <=> Menaquinol + Gla protein precursor + CO2 + Oxygen (R09991, EC 4.1.1.90). Catalysed by vitamin K-dependent gamma-carboxylase: 117109834.
2,3-Epoxymenaquinone <=> Menaquinone. 2,3-Epoxymenaquinone + Dithiothreitol <=> Menaquinone + Oxidized dithiothreitol + H2O (R09992, EC 1.17.4.4). Catalysed by vitamin-K-epoxide reductase (warfarin-sensitive): 117116267.
Linamarin <=> Acetone cyanohydrin. Linamarin + H2O <=> Acetone cyanohydrin + beta-D-Glucose (R10040, EC 3.2.1.21). Catalysed by beta-glucosidase: 117109938; beta-glucosidase: 117102859.
N-Acetylaspartylglutamylglutamate <=> N-Acetylaspartylglutamate. N-Acetylaspartylglutamylglutamate + H2O <=> N-Acetylaspartylglutamate + L-Glutamate (R10688, EC 3.4.17.21). Catalysed by glutamate carboxypeptidase II (folate hydrolase 1): 117106697, 117106699, 117107591, 117122546.
N-Acetylaspartylglutamate <=> N-Acetyl-L-aspartate. N-Acetylaspartylglutamate + H2O <=> N-Acetyl-L-aspartate + L-Glutamate (R10687, EC 3.4.17.21). Catalysed by glutamate carboxypeptidase II (folate hydrolase 1): 117106697, 117106699, 117107591, 117122546.
Very-long-chain (3R)-3-hydroxyacyl-CoA <=> Very-long-chain 3-oxoacyl-CoA. Very-long-chain (3R)-3-hydroxyacyl-CoA + NADP+ <=> Very-long-chain 3-oxoacyl-CoA + NADPH + H+ (R10826, EC 1.1.1.330). Catalysed by 17beta-estradiol 17-dehydrogenase / very-long-chain 3-oxoacyl-CoA reductase: 117117684, 117118572.
Very-long-chain (3R)-3-hydroxyacyl-CoA <=> Very-long-chain trans-2,3-dehydroacyl-CoA. Very-long-chain (3R)-3-hydroxyacyl-CoA <=> Very-long-chain trans-2,3-dehydroacyl-CoA + H2O (R10827, EC 4.2.1.134). Catalysed by very-long-chain (3R)-3-hydroxyacyl-CoA dehydratase: 117103062.
1-Phosphatidyl-1D-myo-inositol 3,5-bisphosphate <=> 1-Phosphatidyl-1D-myo-inositol 5-phosphate. 1-Phosphatidyl-1D-myo-inositol 3,5-bisphosphate + H2O <=> 1-Phosphatidyl-1D-myo-inositol 5-phosphate + Orthophosphate (R10928, EC 3.1.3.95). Catalysed by myotubularin-related protein 1/2: 117105907; myotubularin-related protein 6/7/8: 117122180.
1-Phosphatidyl-1D-myo-inositol 5-phosphate <=> 1-Phosphatidyl-D-myo-inositol 4,5-bisphosphate. ATP + 1-Phosphatidyl-1D-myo-inositol 5-phosphate <=> ADP + 1-Phosphatidyl-D-myo-inositol 4,5-bisphosphate (R05803, EC 2.7.1.149). Catalysed by 1-phosphatidylinositol-5-phosphate 4-kinase: 117125393.
(S)-2-Aminobutanoate <=> 2-Oxobutanoate. (S)-2-Aminobutanoate + 2-Oxoglutarate <=> 2-Oxobutanoate + L-Glutamate (R10991, EC 2.6.1.42). Catalysed by branched-chain amino acid aminotransferase: 117108932.
(S)-2-Aminobutanoate <=> 2-Oxobutanoate. L-Alanine + 2-Oxobutanoate <=> Pyruvate + (S)-2-Aminobutanoate (R10992, EC 2.6.1.44). Catalysed by alanine-glyoxylate transaminase / (R)-3-amino-2-methylpropionate-pyruvate transaminase: 117123045.
(S)-2-Aminobutanoate <=> gamma-L-Glutamyl-L-2-aminobutyrate. ATP + L-Glutamate + (S)-2-Aminobutanoate <=> ADP + Orthophosphate + gamma-L-Glutamyl-L-2-aminobutyrate (R10993, EC 6.3.2.2). Catalysed by glutamate---cysteine ligase catalytic subunit: 117103050, 117104130.
gamma-L-Glutamyl-L-2-aminobutyrate <=> Ophthalmate. ATP + gamma-L-Glutamyl-L-2-aminobutyrate + Glycine <=> ADP + Orthophosphate + Ophthalmate (R10994, EC 6.3.2.3). Catalysed by glutathione synthase: 117100587, 117114311.
1-Phosphatidyl-1D-myo-inositol 3,5-bisphosphate <=> 1-Phosphatidyl-1D-myo-inositol 3-phosphate. 1-Phosphatidyl-1D-myo-inositol 3,5-bisphosphate + H2O <=> 1-Phosphatidyl-1D-myo-inositol 3-phosphate + Orthophosphate (R12124, EC 3.1.3.-). Catalysed by phosphatidylinositol 3,5-bisphosphate 5-phosphatase: 117102864.
Dolichol <=> Dolichal. Dolichol + NADP+ <=> Dolichal + NADPH + H+ (R13403, EC 1.1.1.441). Catalysed by polyprenol dehydrogenase [NAD(P)H]: 117100358.
C22966 <=> C22967. C22966 + H2O <=> C22967 + Unsaturated fatty acid (R13395, EC 3.1.1.-). Catalysed by post-GPI attachment to proteins factor 3: 117108327.
Daidzin <=> Daidzein. Daidzin + H2O <=> Daidzein + beta-D-Glucose (R13051, EC 3.2.1.21). Catalysed by beta-glucosidase: 117109938; beta-glucosidase: 117102859.
Polyprenol <=> ditrans,polycis-Polyprenal. Polyprenol + NAD+ <=> ditrans,polycis-Polyprenal + NADH + H+ (R13402, EC 1.1.1.441). Catalysed by polyprenol dehydrogenase [NAD(P)H]: 117100358.
Acyl-[acyl-carrier protein] + Malonyl-[acyl-carrier protein] <=> 3-Oxoacyl-[acyl-carrier protein] + CO2 + Acyl-carrier protein (R02768, EC 2.3.1.179). Catalysed by 3-oxoacyl-[acyl-carrier-protein] synthase II: 117118636.

## Other genes on the map
117113151: cytochrome b-c1 complex subunit Rieske, mitochondrial-like [K00411; EC 7.1.1.8]
117124017: cytochrome c1, heme protein, mitochondrial-like [K00413]
117101591: cytochrome b-c1 complex subunit 2, mitochondrial-like [K00415]
117101023: cytochrome b-c1 complex subunit 6, mitochondrial-like isoform X1 [K00416]
117115812: cytochrome b-c1 complex subunit 8-like [K00418]
117121845: stearoyl-CoA desaturase 5-like [K00507; EC 1.14.19.1]
117121859: stearoyl-CoA desaturase 5-like [K00507; EC 1.14.19.1]
117109373: D-glucuronyl C5-epimerase B-like isoform X1 [K01793; EC 5.1.3.17]
117105078: ATP synthase F(0) complex subunit B1, mitochondrial-like [K02127]
117103507: ATP synthase lipid-binding protein, mitochondrial-like [K02128]
117119592: ATP synthase subunit f, mitochondrial-like [K02130]
117101020: ATP synthase-coupling factor 6, mitochondrial-like [K02131]
117123384: ATP synthase subunit alpha, mitochondrial-like [K02132]
117101653: ATP synthase subunit beta, mitochondrial-like [K02133; EC 7.1.2.2]
117101053: ATP synthase subunit delta, mitochondrial-like [K02134]
117106164: ATP synthase subunit gamma, mitochondrial-like [K02136]
117110113: ATP synthase subunit gamma, mitochondrial-like [K02136]
117112624: ATP synthase subunit O, mitochondrial-like [K02137]
117100613: ATP synthase subunit d, mitochondrial-like [K02138]
117119043: ATP synthase subunit g, mitochondrial-like [K02140]
117109918: V-type proton ATPase subunit H-like isoform X1 [K02144]
117124014: V-type proton ATPase catalytic subunit A [K02145; EC 7.1.2.2]
117106906: V-type proton ATPase subunit d 1-like [K02146]
117102610: V-type proton ATPase subunit B [K02147]
117118179: V-type proton ATPase subunit C-like [K02148]
117118183: V-type proton ATPase subunit C 1-A-like [K02148]
117111936: V-type proton ATPase subunit D-like [K02149]
117105008: V-type proton ATPase subunit E-like [K02150]
117103190: V-type proton ATPase subunit F-like [K02151]
117121059: V-type proton ATPase subunit G 1-like [K02152]
117103221: V-type proton ATPase 116 kDa subunit a-like isoform X1 [K02154]
117103223: V-type proton ATPase 116 kDa subunit a-like isoform X1 [K02154]
117115807: V-type proton ATPase 16 kDa proteolipid subunit [K02155]
117121782: LOW QUALITY PROTEIN: cytochrome c oxidase subunit 1-like [K02256; EC 7.1.1.9]
117117475: cytochrome c oxidase assembly protein COX11, mitochondrial-like [K02258]
117101215: cytochrome c oxidase subunit 5A, mitochondrial-like [K02264]
117122273: cytochrome c oxidase subunit 5B, mitochondrial-like [K02265]
117121949: cytochrome c oxidase subunit 6A, mitochondrial-like [K02266]
117101720: cytochrome c oxidase subunit 6B1-like [K02267]
117108522: cytochrome c oxidase subunit 6C-1-like [K02268]
117102578: fucose mutarotase-like [K02431; EC 5.1.3.29]
117106930: glucosamine-6-phosphate isomerase 1-like [K02564; EC 3.5.99.6]
117111789: glucosamine-6-phosphate isomerase 1-like [K02564; EC 3.5.99.6]
117121814: bifunctional heparan sulfate N-deacetylase/N-sulfotransferase 4-like [K02577; EC 3.5.1.-, 2.8.2.8]
117106601: acetyl-coenzyme A transporter 1-like [K03372; EC 2.3.1.-]
117106608: acetyl-coenzyme A transporter 1-like [K03372; EC 2.3.1.-]
117106629: acetyl-coenzyme A transporter 1-like [K03372; EC 2.3.1.-]
117123745: V-type proton ATPase 21 kDa proteolipid subunit-like [K03661]
117115699: internal alternative NAD(P)H-ubiquinone oxidoreductase A1, mitochondrial-like [K03885; EC 1.6.5.9]
117104512: NADH dehydrogenase [ubiquinone] iron-sulfur protein 4, mitochondrial-like [K03937]
117106058: NADH dehydrogenase [ubiquinone] iron-sulfur protein 5-like [K03938]
117100218: NADH dehydrogenase [ubiquinone] iron-sulfur protein 6, mitochondrial-like [K03939]
117110876: NADH dehydrogenase [ubiquinone] 1 alpha subcomplex subunit 2-like [K03946]
117124901: NADH dehydrogenase [ubiquinone] 1 alpha subcomplex subunit 2-like [K03946]
117102903: cytochrome c oxidase subunit NDUFA4-like [K03948]
117108570: NADH dehydrogenase [ubiquinone] 1 alpha subcomplex subunit 5-like [K03949]
117117576: NADH dehydrogenase [ubiquinone] 1 alpha subcomplex subunit 6-like [K03950]
117122742: NADH dehydrogenase [ubiquinone] 1 alpha subcomplex subunit 7-like isoform X1 [K03951]
117103199: NADH dehydrogenase [ubiquinone] 1 alpha subcomplex subunit 8-like [K03952]
117113602: NADH dehydrogenase [ubiquinone] 1 alpha subcomplex subunit 9, mitochondrial-like [K03953]
117106819: NADH dehydrogenase [ubiquinone] 1 alpha subcomplex subunit 10, mitochondrial-like [K03954]
117110156: uncharacterized protein LOC117110156 [K03955]
117119253: acyl carrier protein, mitochondrial-like [K03955]
117100368: NADH dehydrogenase [ubiquinone] 1 beta subcomplex subunit 5, mitochondrial-like [K03961]
117112399: NADH dehydrogenase [ubiquinone] 1 beta subcomplex subunit 7-like [K03963]
117114254: NADH dehydrogenase [ubiquinone] 1 beta subcomplex subunit 8, mitochondrial-like [K03964]
117107256: NADH dehydrogenase [ubiquinone] 1 beta subcomplex subunit 9-like [K03965]
117118724: NADH dehydrogenase [ubiquinone] 1 beta subcomplex subunit 10-like [K03966]
117100421: GPI-anchor transamidase-like [K05290]
117105259: GPI transamidase component PIG-S-like [K05291]
117104809: GPI transamidase component PIG-T-like [K05292]
117119047: phosphatidylinositol glycan anchor biosynthesis class U protein-like [K05293]
117112180: cytochrome c, testis-specific-like [K08738]
117125539: acyl-CoA (8-3)-desaturase-like [K10224; EC 1.14.19.44]
117115068: NADH dehydrogenase [ubiquinone] 1 beta subcomplex subunit 11, mitochondrial-like [K11351]
117113331: NADH dehydrogenase [ubiquinone] 1 alpha subcomplex subunit 12-like [K11352]
117108914: NADH dehydrogenase [ubiquinone] 1 alpha subcomplex subunit 13-like [K11353]
117122422: pyruvate dehydrogenase protein X component, mitochondrial-like [K13997]
117112286: 6-phosphofructo-2-kinase/fructose-2, 6-bisphosphatase 1-like isoform X1 [K19028; EC 2.7.1.105, 3.1.3.46]

This pathway is Metabolic pathways - Anneissia japonica (feather star).
KEGG pathway ajc01100

## Modules complete in this genome
Serine biosynthesis, glycerate-3P => serine (M00020)
GABA (gamma-Aminobutyrate) shunt (M00027)
C10-C20 isoprenoid biosynthesis, non-plant eukaryotes (M00367)
Urea cycle (M00029)
Methionine degradation (M00035)
Ubiquinone biosynthesis, eukaryotes, 4-hydroxybenzoate + polyprenyl-PP => ubiquinone (M00128)
Pyrimidine degradation, uracil => beta-alanine, thymine => 3-aminoisobutanoate (M00046)
De novo purine biosynthesis, PRPP + glutamine => IMP (M00048)
Adenine ribonucleotide biosynthesis, IMP => ADP,ATP (M00049)
Guanine ribonucleotide biosynthesis, IMP => GDP,GTP (M00050)
Pyrimidine ribonucleotide biosynthesis, UMP => UDP/UTP,CDP/CTP (M00052)
Polyamine biosynthesis, arginine => ornithine => putrescine (M00134)
Lysine degradation, lysine => saccharopine => acetoacetyl-CoA (M00032)
Deoxyribonucleotide biosynthesis, ADP/GDP/CDP/UDP => dATP/dGTP/dCTP/dUTP (M00053)
Methionine salvage pathway (M00034)
Leucine degradation, leucine => acetoacetate + acetyl-CoA (M00036)
beta-Oxidation, acyl-CoA synthesis (M00086)
Lactosylceramide biosynthesis (M00066)
C1-unit interconversion, eukaryotes (M00141)
Glycosaminoglycan biosynthesis, linkage tetrasaccharide (M00057)
Glycosaminoglycan biosynthesis, chondroitin sulfate backbone (M00058)
Glycosaminoglycan biosynthesis, heparan sulfate backbone (M00059)
Cysteine biosynthesis, homocysteine + serine => cysteine (M00338)
Tyrosine degradation, tyrosine => homogentisate (M00044)
Histidine degradation, histidine => N-formiminoglutamate => glutamate (M00045)
Creatine pathway (M00047)
NADH dehydrogenase (ubiquinone) Fe-S protein/flavoprotein complex, mitochondria (M00143)
Succinate dehydrogenase (ubiquinone) (M00148)
Citrate cycle, first carbon oxidation, oxaloacetate => 2-oxoglutarate (M00010)
Citrate cycle, second carbon oxidation, 2-oxoglutarate => oxaloacetate (M00011)
Glycolysis, core module involving three-carbon compounds (M00002)
Gluconeogenesis, oxaloacetate => fructose-6P (M00003)
PRPP biosynthesis, ribose-5P => PRPP (M00005)
Pentose phosphate pathway, oxidative phase, glucose-6P => ribulose-5P (M00006)
Glycolysis (Embden-Meyerhof pathway), glucose => pyruvate (M00001)
Fatty acid elongation in endoplasmic reticulum (M00415)
Citrate cycle (TCA cycle, Krebs cycle) (M00009)
Proline biosynthesis, glutamate => proline (M00015)
Coenzyme A biosynthesis, pantothenate => CoA (M00120)
C5 isoprenoid biosynthesis, mevalonate pathway (M00095)
Acylglycerol degradation (M00098)
Sphingosine biosynthesis (M00099)
Propanoyl-CoA metabolism, propanoyl-CoA => succinyl-CoA (M00741)
UDP-Glc biosynthesis, Glc => UDP-Glc (M00549)
Betaine biosynthesis, choline => betaine (M00555)
Glycine cleavage system (M00621)
Galactose degradation, Leloir pathway, galactose => alpha-D-glucose-1P (M00632)
UDP-Gal biosynthesis, Gal => UDP-Gal (M00554)
N-glycan precursor trimming (M00073)
Heparan sulfate degradation (M00078)
Keratan sulfate degradation (M00079)
Fatty acid biosynthesis, initiation (M00082)
Fatty acid biosynthesis, elongation (M00083)
Pyruvate oxidation, pyruvate => acetyl-CoA (M00307)
Fatty acid elongation in mitochondria (M00085)
beta-Oxidation (M00087)
Triacylglycerol biosynthesis (M00089)
Phosphatidylcholine (PC) biosynthesis, PE => PC (M00091)
Phosphatidylethanolamine (PE) biosynthesis, ethanolamine => PE (M00092)
Ceramide biosynthesis (M00094)
beta-Oxidation, peroxisome, VLCFA (M00861)
Fatty acid biosynthesis in mitochondria, animals (M00873)
Heme biosynthesis, animals and fungi, glycine => heme (M00868)
Arginine biosynthesis, ornithine => arginine (M00844)
Glycogen degradation, glycogen => glucose-6P (M00855)
Glycogen biosynthesis, glucose-1P => glycogen/starch (M00854)
Lipoic acid biosynthesis, eukaryotes, octanoyl-ACP => dihydrolipoyl-H (M00882)
Lipoic acid biosynthesis, animals and bacteria, octanoyl-ACP => dihydrolipoyl-H => dihydrolipoyl-E2 (M00883)
UDP-GlcNAc biosynthesis, eukaryotes, Fru-6P => UDP-GlcNAc (M00892)
Pyrimidine deoxyribonucleotide biosynthesis, UDP => dTTP (M00938)
Proline degradation, proline => glutamate (M00970)
Proline metabolism (M00972)
Guanine ribonucleotide degradation, GMP => Urate (M00959)
CMP-Neu5Ac/Neu5Gc biosynthesis, animals, UDP-GlcNAc => CMP-Neu5Ac => CMP-Neu5Gc (M00955)
Betaine metabolism, animals, betaine => glycine (M00974)
Adenine ribonucleotide degradation, AMP => Urate (M00958)
GDP-L-Fuc biosynthesis, GDP-Man => GDP-L-Fuc (M01016)
UDP-GlcNAc biosynthesis, GlcNAc => UDP-GlcNAc (M01003)
GDP-Man biosynthesis, Man => GDP-Man (M01015)
GDP-L-Fuc biosynthesis, L-Fuc => GDP-L-Fuc (M01001)
GDP-Man biosynthesis, Fru-6P => GDP-Man (M01000)
